GTP Degradation and Molybdenum Cofactor Biosynthesis (SMP0467986)

Organism: Campylobacter hyointestinalis subsp. hyointestinalis LMG 9260
Category: Metabolite Pathway / Metabolic
Propagated by homology from SMP0001902

Summary:
GTP, produced in the nucleotide de novo biosyntheis pathway, interacts with a water molecule through a GTP cyclohydrolase resulting in a formate, hydrogen ion and a 7,8-dihydroneopterin 3'-triphosphate. The latter compound interacts with a water molecule through a dihydroneopterin triphosphate pyrophosphohydrolase resulting in the release of a pyrophosphate, a hydrogen ion and a 7,8-dihydroneopterin 3'-phosphate. The latter compound interacts with water spontaneously resulting in the release of a phosphate and a 7,8 dihydroneopterin. The latter compound interacts with a dihydroneopterin aldolase resulting in the release of a glycolaldehyde and a 6-hydroxymethyl-7,8-dihydropterin. This compound then is then diphosphorylated by reacting with a ATP driven 6-hydroxymethyl-7,8-dihydropterin pyrophosphokinase resulting in the release of a hydrogen ion, an AMP and 6-hydroxymethyl-7,8-dihydropterin diphosphate. GTP interacts with a cyclic pyranopterin monophosphate synthase resulting in the release of a diphosphate and a cyclic pyranopterin phosphate. The latter compound interacts with a thiocarboxylated small subunit of molybdopterin synthase (a protein) and a water molecule through a molybdopterin synthase resulting in the release of 4 hydrogen ions, 2 small subunits of molybdopterin synthase and a molybdopterin. The molybdopterin interacts with an ATP and a hydrogen ion through a molybdopterin adenylyltransferase resulting in the release of a diphosphate and a molybdopterin adenine dinucleotide. The latter compound is then metabolized by a hydrogen ion and a molybdate through a molybdopterin molybdenumtransferase resulting in the release of an AMP, a water molecule and a molybdopterin cofactor. The molybdopterin cofactor can procede to the guanylyl molybdenum cofactor biosynthesis pathway or it can be metabolized into a cytidylyl molybdenum cofactor by interacting with a CTP and a hydrogen ion through a molybdenym cofactor cytidylyltransferase resulting in the release of a pyrophosphate and a cytidyllyl molybdenum cofactor